One subsystem of blankName (saracardoso/Metabolic_Models), a genome-scale metabolic model of Homo sapiens: 62 reactions and 8 genes.

- H2O + propanoyl-CoA => CoA + H+ + propanoate in the cytosol. MAR00154 (EC 3.1.2.2), encoded by ACOT7 or ACOT2 or ACOT9 or BAAT or ACOT4 or ACOT1 or ACOT6. PMID 11013297, 11013297. Rhea 40104, 40103.
- H2O + lauroyl-CoA => CoA + H+ + lauric acid in the cytosol. MAR00189 (EC 3.1.2.2), encoded by ACOT7 or ACOT2 or BAAT or ACOT4 or ACOT1 or ACOT6. Closed in the default model.
- H2O + tridecanoyl-CoA => CoA + H+ + tridecylic acid in the cytosol. MAR00193 (EC 3.1.2.2), encoded by ACOT7 or ACOT2 or BAAT or ACOT4 or ACOT1 or ACOT6. Closed in the default model.
- H2O + myristoyl-CoA => CoA + H+ + myristic acid in the cytosol. MAR00197 (EC 3.1.2.2), encoded by ACOT7 or ACOT2 or BAAT or ACOT4 or ACOT1 or ACOT6. Closed in the default model.
- (9E)-tetradecenoyl-CoA + H2O => (9E)-tetradecenoic acid + CoA + H+ in the cytosol. MAR00201 (EC 3.1.2.2), encoded by ACOT7 or ACOT2 or BAAT or ACOT4 or ACOT1 or ACOT6. Closed in the default model.
- (7Z)-tetradecenoyl-CoA + H2O => (7Z)-tetradecenoic acid + CoA + H+ in the cytosol. MAR00206 (EC 3.1.2.2), encoded by ACOT7 or ACOT2 or BAAT or ACOT4 or ACOT1 or ACOT6. Closed in the default model.
- 5-tetradecenoyl-CoA + H2O => CoA + H+ + physeteric acid in the cytosol. MAR00210 (EC 3.1.2.2), encoded by ACOT7 or ACOT2 or BAAT or ACOT4 or ACOT1 or ACOT6. Closed in the default model.
- H2O + pentadecanoyl-CoA => CoA + H+ + pentadecylic acid in the cytosol. MAR00214 (EC 3.1.2.2), encoded by ACOT7 or ACOT2 or BAAT or ACOT4 or ACOT1 or ACOT6. Closed in the default model.
- H2O + palmitoyl-CoA => CoA + H+ + palmitate in the cytosol. MAR00223 (EC 3.1.2.2), encoded by ACOT7 or ACOT2 or BAAT or ACOT4 or ACOT1 or ACOT6. KEGG R01274. Closed in the default model.
- H2O + palmitoleoyl-CoA => CoA + H+ + palmitolate in the cytosol. MAR00230 (EC 3.1.2.2), encoded by ACOT7 or ACOT2 or BAAT or ACOT4 or ACOT1 or ACOT6. Closed in the default model.
- 7-hexadecenoyl-CoA + H2O => 7-palmitoleic acid + CoA + H+ in the cytosol. MAR00234 (EC 3.1.2.2), encoded by ACOT7 or ACOT2 or BAAT or ACOT4 or ACOT1 or ACOT6. Closed in the default model.
- H2O + heptadecanoyl-CoA => CoA + H+ + margaric acid in the cytosol. MAR00238 (EC 3.1.2.2), encoded by ACOT7 or ACOT2 or BAAT or ACOT4 or ACOT1 or ACOT6. Closed in the default model.
- (10Z)-heptadecenoyl-CoA + H2O => (10Z)-heptadecenoic acid + CoA + H+ in the cytosol. MAR00242 (EC 3.1.2.2), encoded by ACOT7 or ACOT2 or BAAT or ACOT4 or ACOT1 or ACOT6. Closed in the default model.
- 9-heptadecenoyl-CoA + H2O => 9-heptadecylenic acid + CoA + H+ in the cytosol. MAR00246 (EC 3.1.2.2), encoded by ACOT7 or ACOT2 or BAAT or ACOT4 or ACOT1 or ACOT6. Closed in the default model.
- H2O + stearoyl-CoA => CoA + H+ + stearate in the cytosol. MAR00250 (EC 3.1.2.2), encoded by ACOT7 or ACOT2 or BAAT or ACOT4 or ACOT1 or ACOT6. PMID 10092594, 9153233, 16103133, 16940157, 16103133, 16940157, 10578051, 16103133, 16940157, 16103133, 16940157, 16103133, 16940157, 16940157. KEGG R08174; MetaNetX MNXR99133. Closed in the default model.
- (13Z)-octadecenoyl-CoA + H2O => (13Z)-octadecenoic acid + CoA + H+ in the cytosol. MAR00256 (EC 3.1.2.2), encoded by ACOT7 or ACOT2 or BAAT or ACOT4 or ACOT1 or ACOT6. Closed in the default model.
- cis-vaccenoyl-CoA + H2O => cis-vaccenic acid + CoA + H+ in the cytosol. MAR00260 (EC 3.1.2.2), encoded by ACOT7 or ACOT2 or BAAT or ACOT4 or ACOT1 or ACOT6. Closed in the default model.
- H2O + oleoyl-CoA => CoA + H+ + oleate in the cytosol. MAR00264 (EC 3.1.2.2), encoded by ACOT7 or ACOT2 or BAAT or ACOT4 or ACOT1 or ACOT6. MetaNetX MNXR99134. Closed in the default model.
- (9E)-octadecenoyl-CoA + H2O => CoA + elaidate + H+ in the cytosol. MAR00268 (EC 3.1.2.2), encoded by ACOT7 or ACOT2 or BAAT or ACOT4 or ACOT1 or ACOT6. Closed in the default model.
- (7Z)-octadecenoyl-CoA + H2O => (7Z)-octadecenoic acid + CoA + H+ in the cytosol. MAR00272 (EC 3.1.2.2), encoded by ACOT7 or ACOT2 or BAAT or ACOT4 or ACOT1 or ACOT6. Closed in the default model.
- (6Z,9Z)-octadecadienoyl-CoA + H2O => (6Z,9Z)-octadecadienoic acid + CoA + H+ in the cytosol. MAR00276 (EC 3.1.2.2), encoded by ACOT7 or ACOT2 or BAAT or ACOT4 or ACOT1 or ACOT6. Closed in the default model.
- H2O + nonadecanoyl-CoA => CoA + H+ + nonadecylic acid in the cytosol. MAR00280 (EC 3.1.2.2), encoded by ACOT7 or ACOT2 or BAAT or ACOT4 or ACOT1 or ACOT6. Closed in the default model.
- eicosanoyl-CoA + H2O => CoA + eicosanoate + H+ in the cytosol. MAR00284 (EC 3.1.2.2), encoded by ACOT7 or ACOT2 or BAAT or ACOT4 or ACOT1 or ACOT6. PMID 10092594, 9153233, 16103133, 16940157, 16103133, 16940157, 10578051, 16103133, 16940157, 16103133, 16940157, 16103133, 16940157, 16940157. Rhea 40148, 40147; KEGG R08175; MetaNetX MNXR103462. Closed in the default model.
- (13Z)-eicosenoyl-CoA + H2O => (13Z)-eicosenoic acid + CoA + H+ in the cytosol. MAR00290 (EC 3.1.2.2), encoded by ACOT7 or ACOT2 or BAAT or ACOT4 or ACOT1 or ACOT6. Closed in the default model.
- (11Z)-eicosenoyl-CoA + H2O => cis-gondoic acid + CoA + H+ in the cytosol. MAR00294 (EC 3.1.2.2), encoded by ACOT7 or ACOT2 or BAAT or ACOT4 or ACOT1 or ACOT6. KEGG R08186; MetaNetX MNXR103844. Closed in the default model.
- 9-eicosenoyl-CoA + H2O => 9-eicosenoic acid + CoA + H+ in the cytosol. MAR00298 (EC 3.1.2.2), encoded by ACOT7 or ACOT2 or BAAT or ACOT4 or ACOT1 or ACOT6. Closed in the default model.
- (8Z,11Z)-eicosadienoyl-CoA + H2O => 8,11-eicosadienoic acid + CoA + H+ in the cytosol. MAR00302 (EC 3.1.2.2), encoded by ACOT7 or ACOT2 or BAAT or ACOT4 or ACOT1 or ACOT6. Closed in the default model.
- (5Z,8Z,11Z)-eicosatrienoyl-CoA + H2O => CoA + H+ + mead acid in the cytosol. MAR00306 (EC 3.1.2.2), encoded by ACOT7 or ACOT2 or BAAT or ACOT4 or ACOT1 or ACOT6. Closed in the default model.
- H2O + heneicosanoyl-CoA => CoA + H+ + henicosanoic acid in the cytosol. MAR00310 (EC 3.1.2.2), encoded by ACOT7 or ACOT2 or BAAT or ACOT4 or ACOT1 or ACOT6. Closed in the default model.
- docosanoyl-CoA + H2O => behenic acid + CoA + H+ in the cytosol. MAR00314 (EC 3.1.2.2), encoded by ACOT7 or ACOT2 or BAAT or ACOT4 or ACOT1 or ACOT6. PMID 10092594, 9153233, 16103133, 16940157, 16103133, 16940157, 10578051, 16103133, 16940157, 16103133, 16940157, 16103133, 16940157, 16940157. KEGG R08184; MetaNetX MNXR103463. Closed in the default model.
- (13Z)-docosenoyl-CoA + H2O => cis-erucic acid + CoA + H+ in the cytosol. MAR00320 (EC 3.1.2.2), encoded by ACOT7 or ACOT2 or BAAT or ACOT4 or ACOT1 or ACOT6. KEGG R08187; MetaNetX MNXR103845. Closed in the default model.
- (11Z)-docosenoyl-CoA + H2O => cis-cetoleic acid + CoA + H+ in the cytosol. MAR00324 (EC 3.1.2.2), encoded by ACOT7 or ACOT2 or BAAT or ACOT4 or ACOT1 or ACOT6. Closed in the default model.
- H2O + tricosanoyl-CoA => CoA + H+ + tricosanoic acid in the cytosol. MAR00328 (EC 3.1.2.2), encoded by ACOT7 or ACOT2 or BAAT or ACOT4 or ACOT1 or ACOT6. Closed in the default model.
- H2O + tetracosanoyl-CoA => CoA + H+ + lignocerate in the cytosol. MAR00332 (EC 3.1.2.2), encoded by ACOT7 or ACOT2 or BAAT or ACOT4 or ACOT1 or ACOT6. PMID 10092594, 9153233, 16103133, 16940157, 16103133, 16940157, 10578051, 16103133, 16940157, 16103133, 16940157, 16103133, 16940157, 16940157. KEGG R08185; MetaNetX MNXR103464, MNXR111757. Closed in the default model.
- (15Z)-tetracosenoyl-CoA + H2O => CoA + H+ + nervonic acid in the cytosol. MAR00338 (EC 3.1.2.2), encoded by ACOT7 or ACOT2 or BAAT or ACOT4 or ACOT1 or ACOT6. KEGG R08188; MetaNetX MNXR103843. Closed in the default model.
- H2O + hexacosanoyl-CoA => cerotic acid + CoA + H+ in the cytosol. MAR00342 (EC 3.1.2.2), encoded by ACOT7 or ACOT2 or BAAT or ACOT4 or ACOT1 or ACOT6. Closed in the default model.
- H2O + hexacosenoyl-CoA => CoA + H+ + ximenic acid in the cytosol. MAR00346 (EC 3.1.2.2), encoded by ACOT7 or ACOT2 or BAAT or ACOT4 or ACOT1 or ACOT6. Closed in the default model.
- H2O + linolenoyl-CoA => CoA + H+ + linolenate in the cytosol. MAR00350 (EC 3.1.2.2), encoded by ACOT7 or ACOT2 or BAAT or ACOT4 or ACOT1 or ACOT6. KEGG R08178. Closed in the default model.
- (6Z,9Z,12Z,15Z)-octadecatetraenoyl-CoA + H2O => CoA + H+ + stearidonic acid in the cytosol. MAR00354 (EC 3.1.2.2), encoded by ACOT7 or ACOT2 or BAAT or ACOT4 or ACOT1 or ACOT6. Closed in the default model.
- (8Z,11Z,14Z,17Z)-eicosatetraenoyl-CoA + H2O => CoA + H+ + omega-3-arachidonic acid in the cytosol. MAR00358 (EC 3.1.2.2), encoded by ACOT7 or ACOT2 or BAAT or ACOT4 or ACOT1 or ACOT6. Closed in the default model.
- (5Z,8Z,11Z,14Z,17Z)-eicosapentaenoyl-CoA + H2O => CoA + EPA + H+ in the cytosol. MAR00362 (EC 3.1.2.2), encoded by ACOT7 or ACOT2 or BAAT or ACOT4 or ACOT1 or ACOT6. KEGG R08179. Closed in the default model.
- (7Z,10Z,13Z,16Z,19Z)-docosapentaenoyl-CoA + H2O => CoA + DPA + H+ in the cytosol. MAR00366 (EC 3.1.2.2), encoded by ACOT7 or ACOT2 or BAAT or ACOT4 or ACOT1 or ACOT6. KEGG R08189. Closed in the default model.
- (9Z,12Z,15Z,18Z,21Z)-tetracosapentaenoyl-CoA + H2O => (9Z,12Z,15Z,18Z,21Z)-TPA + CoA + H+ in the cytosol. MAR00370 (EC 3.1.2.2), encoded by ACOT7 or ACOT2 or BAAT or ACOT4 or ACOT1 or ACOT6. Closed in the default model.
- (6Z,9Z,12Z,15Z,18Z,21Z)-tetracosahexaenoyl-CoA + H2O => (6Z,9Z,12Z,15Z,18Z,21Z)-THA + CoA + H+ in the cytosol. MAR00374 (EC 3.1.2.2), encoded by ACOT7 or ACOT2 or BAAT or ACOT4 or ACOT1 or ACOT6. Closed in the default model.
- (4Z,7Z,10Z,13Z,16Z,19Z)-docosahexaenoyl-CoA + H2O => CoA + DHA + H+ in the cytosol. MAR00378 (EC 3.1.2.2), encoded by ACOT7 or ACOT2 or BAAT or ACOT4 or ACOT1 or ACOT6. KEGG R08180. Closed in the default model.
- (11Z,14Z,17Z)-eicosatrienoyl-CoA + H2O => (11Z,14Z,17Z)-eicosatrienoic acid + CoA + H+ in the cytosol. MAR00382 (EC 3.1.2.2), encoded by ACOT7 or ACOT2 or BAAT or ACOT4 or ACOT1 or ACOT6. KEGG R08192. Closed in the default model.
- 13,16,19-docosatrienoyl-CoA + H2O => 13,16,19-docosatrienoic acid + CoA + H+ in the cytosol. MAR00386 (EC 3.1.2.2), encoded by ACOT7 or ACOT2 or BAAT or ACOT4 or ACOT1 or ACOT6. Closed in the default model.
- 10,13,16,19-docosatetraenoyl-CoA + H2O => 10,13,16,19-docosatetraenoic acid + CoA + H+ in the cytosol. MAR00390 (EC 3.1.2.2), encoded by ACOT7 or ACOT2 or BAAT or ACOT4 or ACOT1 or ACOT6. Closed in the default model.
- 12,15,18,21-tetracosatetraenoyl-CoA + H2O => 12,15,18,21-tetracosatetraenoic acid + CoA + H+ in the cytosol. MAR00394 (EC 3.1.2.2), encoded by ACOT7 or ACOT2 or BAAT or ACOT4 or ACOT1 or ACOT6. Closed in the default model.
- H2O + linoleoyl-CoA => CoA + H+ + linoleate in the cytosol. MAR00398 (EC 3.1.2.2), encoded by ACOT7 or ACOT2 or BAAT or ACOT4 or ACOT1 or ACOT6. KEGG R08177. Closed in the default model.
- gamma-linolenoyl-CoA + H2O => CoA + gamma-linolenate + H+ in the cytosol. MAR00402 (EC 3.1.2.2), encoded by ACOT7 or ACOT2 or BAAT or ACOT4 or ACOT1 or ACOT6. KEGG R08181. Closed in the default model.
- dihomo-gamma-linolenoyl-CoA + H2O => CoA + dihomo-gamma-linolenate + H+ in the cytosol. MAR00406 (EC 3.1.2.2), encoded by ACOT7 or ACOT2 or BAAT or ACOT4 or ACOT1 or ACOT6. KEGG R08182. Closed in the default model.
- arachidonyl-CoA + H2O => arachidonate + CoA + H+ in the cytosol. MAR00410 (EC 3.1.2.2), encoded by ACOT7 or ACOT2 or BAAT or ACOT4 or ACOT1 or ACOT6. KEGG R08183. Closed in the default model.
- (7Z,10Z,13Z,16Z)-docosatetraenoyl-CoA + H2O => adrenic acid + CoA + H+ in the cytosol. MAR00414 (EC 3.1.2.2), encoded by ACOT7 or ACOT2 or BAAT or ACOT4 or ACOT1 or ACOT6. KEGG R08191. Closed in the default model.
- (9Z,12Z,15Z,18Z)-tetracosatetraenoyl-CoA + H2O => (9Z,12Z,15Z,18Z)-TTA + CoA + H+ in the cytosol. MAR00418 (EC 3.1.2.2), encoded by ACOT7 or ACOT2 or BAAT or ACOT4 or ACOT1 or ACOT6. Closed in the default model.
- (6Z,9Z,12Z,15Z,18Z)-tetracosapentaenoyl-CoA + H2O => (6Z,9Z,12Z,15Z,18Z)-TPA + CoA + H+ in the cytosol. MAR00422 (EC 3.1.2.2), encoded by ACOT7 or ACOT2 or BAAT or ACOT4 or ACOT1 or ACOT6. Closed in the default model.
- (4Z,7Z,10Z,13Z,16Z)-docosapentaenoyl-CoA + H2O => (4Z,7Z,10Z,13Z,16Z)-DPA + CoA + H+ in the cytosol. MAR00426 (EC 3.1.2.2), encoded by ACOT7 or ACOT2 or BAAT or ACOT4 or ACOT1 or ACOT6. Closed in the default model.
- (11Z,14Z)-eicosadienoyl-CoA + H2O => (11Z,14Z)-eicosadienoic acid + CoA + H+ in the cytosol. MAR00430 (EC 3.1.2.2), encoded by ACOT7 or ACOT2 or BAAT or ACOT4 or ACOT1 or ACOT6. KEGG R08190. Closed in the default model.
- (13Z,16Z)-docosadienoyl-CoA + H2O => (13Z,16Z)-docosadienoic acid + CoA + H+ in the cytosol. MAR00434 (EC 3.1.2.2), encoded by ACOT7 or ACOT2 or BAAT or ACOT4 or ACOT1 or ACOT6. KEGG R08273. Closed in the default model.
- 10,13,16-docosatrienoyl-CoA + H2O => 10,13,16-docosatriynoic acid + CoA + H+ in the cytosol. MAR00438 (EC 3.1.2.2), encoded by ACOT7 or ACOT2 or BAAT or ACOT4 or ACOT1 or ACOT6. Closed in the default model.
- acetyl-CoA + H2O => acetate + CoA + H+ in the peroxisome. MAR03475 (EC 3.1.2.27), encoded by ACOT8. PMID 10092594, 16756494. Rhea 20290, 20289; KEGG R00227; MetaNetX MNXR95363.
- formyl-CoA + H2O => CoA + formate + H+ in the cytosol. MAR03477, no gene assigned. PMID 9166898. Rhea 19742, 19741; KEGG R00521; MetaNetX MNXR99473.

Genes: ACOT7, ACOT2, ACOT9, BAAT, ACOT4, ACOT1, ACOT6, ACOT8

Subsystem: Acyl-CoA hydrolysis